KBase model GCF_001886695.1: Lipopolysaccharide Biosynthesis / Recycling
Organism: Aurantiacibacter gangjinensis
10 reactions.
The model file names no subsystems; reactions are grouped by the subsystem or pathway that their identifiers have in BiGG, VMH, KEGG or MetaCyc, so a group may be only a fragment of its pathway.

1. LPS heptose kinase I (LPS core synthesis)
   ATP + heptosyl-heptosyl-kdo2-lipidA -> ADP + 4 H+ + phospho-heptosyl-heptosyl-kdo2-lipidA  (cytosol)

2. heptosyltransferase III (LPS core synthesis)
   ADP-L-glycero-D-manno-heptose + phospho-heptosyl-heptosyl-kdo2-lipidA -> ADP + heptosyl-phospho-heptosyl-heptosyl-kdo2-lipidA  (cytosol)

3. LPS heptose kinase II (LPS core synthesis)
   ATP + heptosyl-phospho-heptosyl-heptosyl-kdo2-lipidA -> ADP + H+ + phospho-heptosyl-phospho-heptosyl-heptosyl-kdo2-lipidA  (cytosol)

4. 3-deoxy-D-manno-octulosonic acid transferase III (LPS core biosynthesis)
   CMP-KDO + phospho-heptosyl-phospho-heptosyl-heptosyl-kdo2-lipidA -> CMP + H+ + kdo-phospho-heptosyl-phospho-heptosyl-heptosyl-kdo2-lipidA  (cytosol)

5. rhamnosyltransferase I (LPS core biosynthesis)
   4 H+ + dTDP-rhamnose + kdo-phospho-heptosyl-phospho-heptosyl-heptosyl-kdo2-lipidA -> dTDP + inner core oligosaccharide lipid A  (cytosol)

6. glucosyltransferase I (LPS core synthesis)
   UDP-glucose + inner core oligosaccharide lipid A -> UDP + 4 H+ + glucosyl-inner core oligosaccharide lipid A  (cytosol)

7. galactosyltransferase I (LPS core synthesis)
   UDP-glucose + glucosyl-inner core oligosaccharide lipid A -> UDP + galactosyl-glucosyl-inner core oligosaccharide lipid A  (cytosol)

8. glucosyltransferase II (LPS core synthesis)
   UDP-glucose + galactosyl-glucosyl-inner core oligosaccharide lipid A -> UDP + glucosyl-galactosyl-glucosyl-inner core oligosaccharide lipid A  (cytosol)

9. glucosyltransferase III (LPS core synthesis)
   UDP-glucose + glucosyl-galactosyl-glucosyl-inner core oligosaccharide lipid A -> UDP + glucosyl-glucosyl-galactosyl-glucosyl-inner core oligosaccharide lipid A  (cytosol)

10. heptosyltransferase IV (LPS core synthesis)
   ADP-L-glycero-D-manno-heptose + glucosyl-glucosyl-galactosyl-glucosyl-inner core oligosaccharide lipid A -> ADP + core oligosaccharide lipid A  (cytosol)